Organism: Rattus norvegicus
Category: Metabolic

## Description
A triglyceride (TG, triacylglycerol, TAG, or triacylglyceride) is an ester derived from glycerol and three fatty acids. Triglycerides are the main constituents of body fat in humans and other animals, as well as vegetable fat. They are also present in the blood to enable the bidirectional transference of adipose fat and blood glucose from the liver, and are a major component of human skin oils (Wikipedia). De novo biosynthesis of triglycerides is also known as the phosphatidic acid pathway, and it is mainly associated with the liver and adipose tissue. All membrane-localized enzymes are coloured dark green in the image. First, dihydroxyacetone phosphate (or glycerone phosphate) from glycolysis is used by the cytosolic enzyme glycerol-3-phosphate dehydrogenase [NAD(+)] to synthesize sn-glycerol 3-phosphate. Second, the mitochondrial outer membrane enzyme glycerol-3-phosphate acyltransferase esterifies an acyl-group to the sn-1 position of sn-glycerol 3-phosphate to form 1-acyl-sn-glycerol 3-phosphate (lysophosphatidic acid or LPA). The next three steps are localized to the endoplasmic reticulum membrane. The enzyme 1-acyl-sn-glycerol-3-phosphate acyltransferase converts LPA into phosphatidic acid (1,2-diacyl-sn-glycerol 3-phosphate) by esterifying an acyl-group to the sn-2 position of the glycerol backbone. Next, magnesium-dependent phosphatidate phosphatase catalyzes the conversion of phosphatidic acid into diacylglycerol. Last, the enzyme diacylglycerol O-acyltransferase synthesizes triacylglycerol from diacylglycerol and a fatty acyl-CoA.

## Proteins
Glycerol-3-phosphate dehydrogenase [NAD(+)] (Gpd1l, D3ZAP9); Glycerol-3-phosphate acyltransferase 2, mitochondrial (Gpat2, D3ZI76); 1-acylglycerol-3-phosphate O-acyltransferase 1; Lipin 2; Diacylglycerol O-acyltransferase 1 (Dgat1, Q9ERM3)

## Metabolites
Coenzyme A; DG(18:3(6Z,9Z,12Z)/20:3(5Z,8Z,11Z)/0:0); Dihydroxyacetone phosphate; Erucoyl-CoA; Glycerol 3-phosphate; Hydrogen Ion; LPA(18:3(6Z,9Z,12Z)/0:0); Meadoyl-CoA; NAD; NADH; PA(18:3(6Z,9Z,12Z)/20:3(5Z,8Z,11Z)); Phosphate; TG(18:3(6Z,9Z,12Z)/20:3(5Z,8Z,11Z)/22:1(13Z)); Water; gamma-Linolenoyl-CoA

## Reactions
1. NADH + Dihydroxyacetone phosphate + Hydrogen Ion => NAD + Glycerol 3-phosphate; catalysed by Glycerol-3-phosphate dehydrogenase [NAD(+)], cytoplasmic (Gpd1l)
2. gamma-Linolenoyl-CoA + Glycerol 3-phosphate => Coenzyme A + LPA(18:3(6Z,9Z,12Z)/0:0); catalysed by Glycerol-3-phosphate acyltransferase 2, mitochondrial (Gpat2)
3. Transport: LPA(18:3(6Z,9Z,12Z)/0:0) [Mitochondrial Outer Membrane] => LPA(18:3(6Z,9Z,12Z)/0:0) [Endoplasmic Reticulum Membrane]
4. LPA(18:3(6Z,9Z,12Z)/0:0) + Meadoyl-CoA => Coenzyme A + PA(18:3(6Z,9Z,12Z)/20:3(5Z,8Z,11Z)); catalysed by 1-acylglycerol-3-phosphate O-acyltransferase 1
5. Water + PA(18:3(6Z,9Z,12Z)/20:3(5Z,8Z,11Z)) => DG(18:3(6Z,9Z,12Z)/20:3(5Z,8Z,11Z)/0:0) + Phosphate; catalysed by Lipin 2
6. DG(18:3(6Z,9Z,12Z)/20:3(5Z,8Z,11Z)/0:0) + Erucoyl-CoA => Coenzyme A + TG(18:3(6Z,9Z,12Z)/20:3(5Z,8Z,11Z)/22:1(13Z)); catalysed by Diacylglycerol O-acyltransferase (Dgat1)

## Linked pathways
Glycolysis via Dihydroxyacetone phosphate

Pathway: De Novo Triacylglycerol Biosynthesis TG(18:3(6Z,9Z,12Z)/20:3(5Z,8Z,11Z)/22:1(13Z)) (SMP0090995, PW092015)